SRR9274690.asm1 (Gibbons-Lab/2021_microbiome_course_data): Alternate Carbon Metabolism
Organism: an organism or community that the file does not name
103 reactions and 76 genes.
The model file names no subsystems; reactions are grouped by the subsystem or pathway that their identifiers have in BiGG, VMH, KEGG or MetaCyc, so a group may be only a fragment of its pathway.

1. S-Propane-1,2-diol facilitated transport (12PPDt)
   (S)-Propane-1,2-diol [extracellular space] <=> (S)-Propane-1,2-diol [cytosol]
   Genes: k141_40_61

2. Lacaldehyde reductase (S-propane-1,2-diol forming) (LCARS), EC 1.1.1.77
   H+ + L-Lactaldehyde + NADH <=> (S)-Propane-1,2-diol + NAD+  (cytosol)
   Genes: k141_70_57 or k141_83_283 or k141_87_48

3. 2-dehydro-3-deoxy-D-arabinonate Aldolase (2DDARAA)
   2-dehydro-3-deoxy-D-arabinonate <=> Glycolaldehyde + Pyruvate  (cytosol)
   Genes: k141_49_25

4. 2-dehydro-D-gluconate reductase (NADH) (2DGLCNRx)
   2-Dehydro-D-gluconate + H+ + NADH => D-Gluconate + NAD+  (cytosol)
   Genes: k141_83_92

5. 5-keto-D-gluconate 5-reductase (5DKGR)
   D-Gluconate + NAD+ <=> 5-Dehydro-D-gluconate + H+ + NADH  (cytosol)
   Genes: k141_57_31

6. 5-dehydro-D-gluconate reductase (5DGLCNR), EC 1.1.1.69
   5-Dehydro-D-gluconate + H+ + NADPH => D-Gluconate + NADP+  (cytosol)
   Genes: k141_57_31

7. Gluconokinase (GNK), EC 2.7.1.12
   ATP + D-Gluconate => 6-Phospho-D-gluconate + ADP + H+  (cytosol)
   Genes: k141_30_12 or k141_42_29

8. Phosphogluconate phosphatase (GNP)
   6-Phospho-D-gluconate + H2O => D-Gluconate + Phosphate  (cytosol)
   Genes: k141_56_42

9. L-idonate 5-dehydrogenase (IDOND), EC 1.1.1.264, 1.1.1.366
   5-Dehydro-D-gluconate + H+ + NADH <=> L-Idonate + NAD+  (cytosol)

10. 2-dehydro-D-gluconate reductase (NADPH) (2DGLCNRy), EC 1.1.1.215
   2-Dehydro-D-gluconate + H+ + NADPH => D-Gluconate + NADP+  (cytosol)
   Genes: k141_83_92

11. N-Acetylneuraminate lyase (ACNML), EC 4.1.3.3
   N-Acetylneuraminate => N-Acetyl-D-mannosamine + Pyruvate  (cytosol)
   Genes: k141_49_25

12. N-acetyl-D-mannosamine kinase (AMANK), EC 2.7.1.60
   N-Acetyl-D-mannosamine + ATP => N-Acetyl-D-mannosamine 6-phosphate + ADP + H+  (cytosol)
   Genes: k141_83_237 or k141_83_266

13. N-acetylmannosamine 6-phosphate epimerase (AMANAPEr), EC 5.1.3.9
   N-Acetyl-D-mannosamine 6-phosphate <=> N-Acetyl-D-glucosamine 6-phosphate  (cytosol)

14. N-acetylglucosamine-6-phosphate deacetylase (AGDC), EC 3.5.1.25
   N-Acetyl-D-glucosamine 6-phosphate + H2O => Acetate + D-Glucosamine 6-phosphate  (cytosol)
   Genes: k141_55_6 or k141_60_47

15. Glucosamine-6-phosphate deaminase (G6PDA), EC 3.5.99.6
   D-Glucosamine 6-phosphate + H2O => D-Fructose 6-phosphate + Ammonium  (cytosol)
   Genes: k141_60_46

16. D-fructose 6-phosphate phosphatase (F6PP)
   D-Fructose 6-phosphate + H2O => D-Fructose + Phosphate  (cytosol)
   Genes: k141_65_7 or k141_88_71

17. Hexokinase (D-fructose:ATP) (HEX7), EC 2.7.1.1, 2.7.1.4
   ATP + D-Fructose => ADP + D-Fructose 6-phosphate + H+  (cytosol)
   Genes: k141_60_133 or k141_60_42 or k141_60_44 or k141_83_264

18. Mannose-6-phosphate isomerase (MAN6PI), EC 5.3.1.8
   D-Mannose 6-phosphate <=> D-Fructose 6-phosphate  (cytosol)
   Genes: k141_88_215 or k141_88_73

19. Sorbitol-6-phosphate dehydrogenase (SBTPD), EC 1.1.1.140
   NAD+ + D-Sorbitol 6-phosphate <=> D-Fructose 6-phosphate + H+ + NADH  (cytosol)

20. Xylose isomerase (XYLI2), EC 5.3.1.5
   D-Glucose <=> D-Fructose  (cytosol)
   Genes: k141_83_252

21. Adenosine hydrolase (ADNUC), EC 3.2.2.1, 3.2.2.7, 3.2.2.8
   Adenosine + H2O => Adenine + D-Ribose  (cytosol)
   Genes: k141_42_66 or k141_83_30

22. Ribokinase (RBK), EC 2.7.1.15
   ATP + D-Ribose => ADP + H+ + Alpha-D-Ribose 5-phosphate  (cytosol)
   Genes: k141_60_133

23. Phosphopentomutase (PPM), EC 5.4.2.2, 5.4.2.7
   Alpha-D-Ribose 1-phosphate <=> Alpha-D-Ribose 5-phosphate  (cytosol)
   Genes: k141_49_19 or k141_71_17

24. Ribose 5-phosphate phosphatase (R5PP)
   H2O + Alpha-D-Ribose 5-phosphate => Phosphate + D-Ribose  (cytosol)
   Genes: k141_65_7 or k141_88_71

25. Alcohol dehydrogenase (methanol) (ALCD1), EC 1.1.1.244
   Methanol + NAD+ <=> Formaldehyde + H+ + NADH  (cytosol)
   Genes: k141_70_57 or k141_83_283

26. Alcohol dehydrogenase (butanol) (ALCD4), EC 1.1.1.-
   Butanol + NAD+ <=> Butanal + H+ + NADH  (cytosol)
   Genes: k141_70_53 or k141_83_283

27. Aldehyde dehydrogenase (butanal, NAD) (ALDD4)
   Butanal + H2O + NAD+ => Butyrate (n-C4:0) + 2 H+ + NADH  (cytosol)
   Genes: k141_87_48

28. Aldehyde dehydrogenase (phenylacetaldehyde, NAD) (ALDD19xr), EC 1.2.1.39, 1.2.1.5
   H2O + NAD+ + Phenylacetaldehyde <=> 2 H+ + NADH + Phenylacetic acid  (cytosol)
   Genes: k141_87_48

29. L-arabinose isomerase (ARAI), EC 5.3.1.4, 5.3.1.5
   L-Arabinose <=> L-Ribulose  (cytosol)
   Genes: k141_42_27

30. L-ribulokinase (L-ribulose) (RBK_L1), EC 2.7.1.16
   ATP + L-Ribulose => ADP + H+ + L-Ribulose 5-phosphate  (cytosol)
   Genes: k141_42_29 or k141_60_2

31. L-ribulose-phosphate 4-epimerase (RBP4E), EC 5.1.3.4
   L-Ribulose 5-phosphate <=> D-Xylulose 5-phosphate  (cytosol)
   Genes: k141_42_28 or k141_80_92

32. L-ascorbate 6-phosphate lactonase (ASCBPL), EC 3.1.1.-
   L-ascorbate-6-phosphate + H2O => 3-keto-L-gulonate-6-phosphate + H+  (cytosol)

33. 3-keto-L-gulonate 6-phosphate decarboxylase (KG6PDC), EC 4.1.1.85
   3-keto-L-gulonate-6-phosphate + H+ => CO2 + L-Xylulose 5-phosphate  (cytosol)

34. L-xylulose 5-phosphate 3-epimerase (X5PL3E), EC 5.-.-.-, 5.1.3.22
   L-Xylulose 5-phosphate => L-Ribulose 5-phosphate  (cytosol)

35. 6-phospho-beta-glucosidase (BGLA1)
   6-Phospho-beta-D-glucosyl-(1,4)-D-glucose + H2O => D-Glucose 6-phosphate + D-Glucose  (cytosol)

36. Phosphoglucomutase (PGMT), EC 5.4.2.2, 5.4.2.5, 5.4.2.8
   D-Glucose 1-phosphate <=> D-Glucose 6-phosphate  (cytosol)
   Genes: k141_49_19 or k141_56_42 or k141_71_17

37. 3,5-cyclic-nucleotide phosphodiesterase (CDGUNPD)
   Cyclic diguanosine monophosphate + H2O => 5-Phosphoguanylyl(3->5)guanosine + H+  (cytosol)
   Genes: k141_83_126

38. Cytidine hydrolase (CYTDH), EC 3.2.2.3, 3.2.2.8
   Cytidine + H2O => Cytosine + D-Ribose  (cytosol)
   Genes: k141_83_30

39. Diacetylchitobiose-6-phosphate hydrolase (DC6PH)
   Diacetylchitobiose-6-phosphate + H2O => N-Acetyl-D-glucosamine 6-phosphate + N-Acetyl-D-glucosamine  (cytosol)

40. 2,5-diketo-D-gluconate reductase (DKGLCNR1)
   2,5-diketo-D-gluconate + H+ + NADPH => 2-Dehydro-L-gulonate + NADP+  (cytosol)
   Genes: k141_59_23 or k141_60_1 or k141_83_257

41. 2-dehydro-L-gulonate reductase (NADH) (2DGULRx)
   2-Dehydro-L-gulonate + H+ + NADH => L-Idonate + NAD+  (cytosol)
   Genes: k141_83_92

42. 2-dehydro-L-gulonate reductase (NADPH) (2DGULRy)
   2-Dehydro-L-gulonate + H+ + NADPH => L-Idonate + NADP+  (cytosol)
   Genes: k141_83_92

43. 2,5-diketo-D-gluconate reductase (NADH) (DKGLCNR2x)
   2,5-diketo-D-gluconate + H+ + NADH => 5-Dehydro-D-gluconate + NAD+  (cytosol)
   Genes: k141_83_92

44. 2,5-diketo-D-gluconate reductase (NADPH) (DKGLCNR2y), EC 1.1.1.215
   2,5-diketo-D-gluconate + H+ + NADPH => 5-Dehydro-D-gluconate + NADP+  (cytosol)
   Genes: k141_83_92

45. Deoxyribokinase (DRBK), EC 2.7.1.15
   ATP + Deoxyribose => 2-Deoxy-D-ribose 5-phosphate + ADP + H+  (cytosol)
   Genes: k141_60_133

46. Deoxyribose-phosphate aldolase (DRPA), EC 4.1.2.4
   2-Deoxy-D-ribose 5-phosphate => Acetaldehyde + Glyceraldehyde 3-phosphate  (cytosol)

47. Aldehyde dehydrogenase (acetaldehyde, NAD) (ALDD2x), EC 1.2.1.3, 1.2.1.5
   Acetaldehyde + H2O + NAD+ => Acetate + 2 H+ + NADH  (cytosol)
   Genes: k141_87_48

48. Aldehyde dehydrogenase (acetaldehyde, NADP) (ALDD2y), EC 1.2.1.-, 1.2.1.4, 1.2.1.5
   Acetaldehyde + H2O + NADP+ => Acetate + 2 H+ + NADPH  (cytosol)
   Genes: k141_87_48

49. Glyceraldehyde-3-phosphate phosphatase (GAPP)
   Glyceraldehyde 3-phosphate + H2O => D-Glyceraldehyde + Phosphate  (cytosol)
   Genes: k141_65_7

50. Alcohol dehydrogenase (glycerol) (ALCD19), EC 1.1.1.21, 1.1.1.72
   D-Glyceraldehyde + H+ + NADH <=> Glycerol + NAD+  (cytosol)
   Genes: k141_70_53 or k141_70_57 or k141_83_283 or k141_87_83

51. Glycerol kinase (GLYK), EC 2.7.1.30
   ATP + Glycerol => ADP + Glycerol 3-phosphate + H+  (cytosol)
   Genes: k141_60_2

52. Glycerol-3-phosphate dehydrogenase (NADP) (G3PD2), EC 1.1.1.94
   Glycerol 3-phosphate + NADP+ <=> Dihydroxyacetone phosphate + H+ + NADPH  (cytosol)
   Genes: k141_40_18

53. Alkaline phosphatase (ALKP), EC 3.1.3.1, 3.1.3.2
   Dihydroxyacetone phosphate + H2O => Dihydroxyacetone + Phosphate  (cytosol)
   Genes: k141_83_151

54. Dihydroxyacetone phosphotransferase (DHAPT), EC 2.7.1.121
   Dihydroxyacetone + Phosphoenolpyruvate => Dihydroxyacetone phosphate + Pyruvate  (cytosol)
   Genes: k141_40_62 or (k141_40_62 and k141_40_63)

55. L-fuculose 1-phosphate aldolase (FCLPA), EC 4.1.2.17
   L-Fuculose 1-phosphate <=> Dihydroxyacetone phosphate + L-Lactaldehyde  (cytosol)
   Genes: k141_42_28

56. Lactaldehyde dehydrogenase (LCADi), EC 1.2.1.22
   H2O + L-Lactaldehyde + NAD+ => 2 H+ + L-Lactate + NADH  (cytosol)
   Genes: k141_87_48

57. D-fructose 1-phosphate phosphatase (F1PP)
   D-Fructose 1-phosphate + H2O => D-Fructose + Phosphate  (cytosol)
   Genes: k141_65_7 or k141_88_71

58. Beta-fructofuranosidase (FFSD), EC 3.2.1.26
   H2O + Sucrose 6-phosphate => D-Fructose + D-Glucose 6-phosphate  (cytosol)
   Genes: k141_83_27

59. A-galactosidase (melibiose) (GALS3), EC 3.2.1.22
   H2O + Melibiose => D-Galactose + D-Glucose  (cytosol)
   Genes: k141_55_47

60. Galactokinase (GALKr), EC 2.7.1.6
   ATP + D-Galactose <=> ADP + Alpha-D-Galactose 1-phosphate + H+  (cytosol)
   Genes: k141_16_29

61. UDPglucose--hexose-1-phosphate uridylyltransferase (UGLT), EC 2.7.7.12
   Alpha-D-Galactose 1-phosphate + UDPglucose <=> D-Glucose 1-phosphate + UDPgalactose  (cytosol)
   Genes: k141_16_28

62. Maltodextrin phosphorylase (maltopentaose) (MLTP1), EC 2.4.1.1
   Maltopentaose + Phosphate <=> D-Glucose 1-phosphate + Maltotetraose  (cytosol)
   Genes: k141_15_31

63. Maltodextrin phosphorylase (maltohexaose) (MLTP2), EC 2.4.1.1
   Maltohexaose + Phosphate <=> D-Glucose 1-phosphate + Maltopentaose  (cytosol)
   Genes: k141_15_31

64. Maltodextrin phosphorylase (maltoheptaose) (MLTP3), EC 2.4.1.1
   Maltoheptaose + Phosphate <=> D-Glucose 1-phosphate + Maltohexaose  (cytosol)
   Genes: k141_15_31

65. Amylomaltase (maltohexaose) (AMALT4), EC 2.4.1.25
   Maltose + Maltohexaose => D-Glucose + Maltoheptaose  (cytosol)
   Genes: k141_56_26 or k141_70_65

66. Maltodextrin glucosidase (maltoheptaose) (MLTG5), EC 3.2.1.20
   H2O + Maltoheptaose => D-Glucose + Maltohexaose  (cytosol)
   Genes: k141_38_62 or k141_55_53

67. Maltodextrin glucosidase (maltohexaose) (MLTG4), EC 3.2.1.20
   H2O + Maltohexaose => D-Glucose + Maltopentaose  (cytosol)
   Genes: k141_38_62 or k141_55_53

68. Amylomaltase (maltopentaose) (AMALT3), EC 2.4.1.25
   Maltose + Maltopentaose => D-Glucose + Maltohexaose  (cytosol)
   Genes: k141_56_26 or k141_70_65

69. Maltodextrin glucosidase (maltopentaose) (MLTG3), EC 3.2.1.20, 3.2.1.74
   H2O + Maltopentaose => D-Glucose + Maltotetraose  (cytosol)
   Genes: k141_38_62 or k141_55_53

70. Amylomaltase (maltotetraose) (AMALT2), EC 2.4.1.25
   Maltose + Maltotetraose => D-Glucose + Maltopentaose  (cytosol)
   Genes: k141_56_26 or k141_70_65

71. Maltodextrin glucosidase (maltotetraose) (MLTG2)
   H2O + Maltotetraose => D-Glucose + Maltotriose  (cytosol)
   Genes: k141_38_62 or k141_55_53

72. Amylomaltase (maltotriose) (AMALT1), EC 2.4.1.25
   Maltose + Maltotriose => D-Glucose + Maltotetraose  (cytosol)
   Genes: k141_56_26 or k141_70_65

73. Maltodextrin glucosidase (maltotriose) (MLTG1), EC 3.2.1.20
   H2O + Maltotriose => D-Glucose + Maltose  (cytosol)
   Genes: k141_38_62 or k141_55_53 or k141_83_71

74. Maltose trehalose isomerase (MTI), EC 5.4.99.16
   Trehalose <=> Maltose  (cytosol)
   Genes: k141_55_53

75. UDPglucose 4-epimerase (UDPG4E), EC 5.1.3.2
   UDPglucose <=> UDPgalactose  (cytosol)
   Genes: k141_16_2 or k141_59_3 or k141_71_5 or k141_83_285

76. Gamma-glutamyl-gamma-aminobutyric acid hydrolase (GGGABAH), EC 3.5.1.94
   Gamma-glutamyl-gamma aminobutyric acid + H2O => 4-Aminobutanoate + L-Glutamate  (cytosol)
   Genes: k141_42_26

77. Gamma glutamyl putrescine synthase (GGPTRCS), EC 6.3.1.11
   ATP + L-Glutamate + Putrescine => ADP + Gamma-glutamyl-putrescine + H+ + Phosphate  (cytosol)
   Genes: k141_60_11

78. Gamma glutamyl putrescine oxidase (GGPTRCO)
   Gamma-glutamyl-putrescine + H2O + O2 => Gamma-glutamyl-gamma-butyraldehyde + Hydrogen peroxide + Ammonium  (cytosol)

79. Galactitol-1-phosphate dehydrogenase (GLTPD), EC 1.1.1.251
   Galactitol 1-phosphate + NAD+ <=> H+ + NADH + D-Tagatose 6-phosphate  (cytosol)
   Genes: k141_70_61 or k141_87_83

80. 3-hydroxyadipyl-CoA dehydrogenase (NAD+) (HADPCOADH3), EC 1.1.1.157, 1.1.1.35
   (3S)-3-Hydroxyadipyl-CoA + NAD+ <=> H+ + NADH + 3-Oxoadipyl-CoA  (cytosol)
   Genes: k141_83_70

81. Hydroxypyruvate reductase (NADH) (HPYRRx), EC 1.1.1.26, 1.1.1.29, 1.1.1.81
   H+ + Hydroxypyruvate + NADH => (R)-Glycerate + NAD+  (cytosol)
   Genes: k141_60_17 or k141_60_22 or k141_70_68 or k141_83_92

82. Hydroxypyruvate reductase (NADPH) (HPYRRy), EC 1.1.1.79, 1.1.1.81
   H+ + Hydroxypyruvate + NADPH => (R)-Glycerate + NADP+  (cytosol)
   Genes: k141_60_22 or k141_83_92

83. B-galactosidase (LACZ), EC 3.2.1.108, 3.2.1.23
   H2O + Lactose => D-Galactose + D-Glucose  (cytosol)
   Genes: k141_61_20 or k141_83_178 or k141_87_3

84. B-galactosidase (LACZpp), EC 3.2.1.108, 3.2.1.23
   H2O + Lactose => D-Galactose + D-Glucose  (periplasm)
   Genes: k141_83_189

85. Malate decarboxylating oxidoreductase (decarboxylating) (MALDDH), EC 1.1.1.83
   D-Malate + NAD+ => CO2 + NADH + Pyruvate  (cytosol)
   Genes: k141_16_21

86. 3-Methylbutanoyl-CoA:(acceptor) 2,3-oxidoreductase (MBCOAi), EC 1.3.8.4, 1.3.8.7, 1.3.99.10
   FAD + Isovaleryl-CoA <=> 3-Methylbut-2-enoyl-CoA + FADH2  (cytosol)

87. 2-methylcitrate dehydratase (MCITD), EC 4.2.1.79
   2-Methylcitrate => Cis-2-Methylaconitate + H2O  (cytosol)

88. 2-methylisocitrate dehydratase (MICITDr), EC 4.2.1.99
   Cis-2-Methylaconitate + H2O <=> Methylisocitrate  (cytosol)
   Genes: k141_60_98

89. Methylmalonyl-CoA decarboxylase (MMCD), EC 4.1.1.41, 4.1.1.9
   H+ + (S)-Methylmalonyl-CoA => CO2 + Propanoyl-CoA  (cytosol)
   Genes: k141_45_7

90. Phosphate acetyltransferase (PTA2), EC 2.3.1.222, 2.3.1.8
   Phosphate + Propanoyl-CoA => CoA + Propanoyl phosphate  (cytosol)
   Genes: k141_61_14

91. Propionate kinase (PPAKr), EC 2.7.2.15
   ADP + Propanoyl phosphate <=> ATP + Propionate (n-C3:0)  (cytosol)
   Genes: k141_61_15

92. 2-Oxobutanoate formate lyase (OBTFL), EC 2.3.1.54
   2-Oxobutanoate + CoA => Formate + Propanoyl-CoA  (cytosol)
   Genes: k141_38_13 or (k141_38_13 and k141_38_14)

93. Phosphoglycolate phosphatase (PGLYCP), EC 3.1.3.18
   2-Phosphoglycolate + H2O => Glycolate + Phosphate  (cytosol)
   Genes: k141_56_42 or k141_65_7

94. Phosphomannomutase (PMANM), EC 5.4.2.8
   D-Mannose 1-phosphate <=> D-Mannose 6-phosphate  (cytosol)
   Genes: k141_49_19 or k141_71_17 or k141_88_215

95. Mannose 6-phosphate phosphatase (MN6PP)
   H2O + D-Mannose 6-phosphate => D-Mannose + Phosphate  (cytosol)
   Genes: k141_65_7 or k141_88_71

96. Hexokinase (D-mannose:ATP) (HEX4), EC 2.7.1.1, 2.7.1.7
   ATP + D-Mannose => ADP + H+ + D-Mannose 6-phosphate  (cytosol)
   Genes: k141_60_44 or k141_83_266

97. Propane-1,2-diol:NADP+ 1-oxidoreductase (PPDOy), EC 1.1.1
   H+ + D-Lactaldehyde + NADPH => (R)-Propane-1,2-diol + NADP+  (cytosol)
   Genes: k141_60_1

98. Ribulose-5-Phosphate Phosphatase (RU5PP)
   H2O + D-Ribulose 5-phosphate => Phosphate + D-Ribulose  (cytosol)
   Genes: k141_65_7

99. Sucrose hydrolyzing enzyme (SUCR), EC 2.4.1.10, 2.4.1.4, 2.4.1.9, 3.2.1.10, 3.2.1.20, 3.2.1.26, 3.2.1.48
   H2O + Sucrose => D-Fructose + D-Glucose  (cytosol)
   Genes: k141_55_5 or k141_55_53 or k141_83_27

100. Trehalose-6-phosphate hydrolase (TRE6PH), EC 3.2.1.122, 3.2.1.93
   H2O + Alpha,alpha'-Trehalose 6-phosphate => D-Glucose 6-phosphate + D-Glucose  (cytosol)
   Genes: k141_55_53

101. Uridine hydrolase (URIH), EC 3.2.2.3
   H2O + Uridine => D-Ribose + Uracil  (cytosol)
   Genes: k141_83_30

102. Xylose isomerase (XYLI1), EC 5.3.1.5
   D-Xylose <=> D-Xylulose  (cytosol)
   Genes: k141_83_252

103. Xylulokinase (XYLK), EC 2.7.1.17
   ATP + D-Xylulose => ADP + H+ + D-Xylulose 5-phosphate  (cytosol)
   Genes: k141_42_29 or k141_60_2 or k141_83_238